# Cardiolipin Biosynthesis CL(i-13:0/a-21:0/i-15:0/a-17:0) (SMP0056399, PW057317)

Organism: Homo sapiens
Category: Disease

## Description
Cardiolipin (CL) is an important component of the inner mitochondrial membrane where it constitutes about 20% of the total lipid composition. It is essential for the optimal function of numerous enzymes that are involved in mitochondrial energy metabolism. (Wikipedia) Cardiolipin biosynthesis occurs mainly in the mitochondria, but there also exists an alternative synthesis route for CDP-diacylglycerol that takes place in the endoplasmic reticulum. This second route may supplement this pathway. All membrane-localized enzymes are coloured dark green in the image. First, dihydroxyacetone phosphate (or glycerone phosphate) from glycolysis is used by the cytosolic enzyme glycerol-3-phosphate dehydrogenase [NAD(+)] to synthesize sn-glycerol 3-phosphate. Second, the mitochondrial outer membrane enzyme glycerol-3-phosphate acyltransferase esterifies an acyl-group to the sn-1 position of sn-glycerol 3-phosphate to form 1-acyl-sn-glycerol 3-phosphate (lysophosphatidic acid or LPA). Third, the enzyme 1-acyl-sn-glycerol-3-phosphate acyltransferase converts LPA into phosphatidic acid (PA or 1,2-diacyl-sn-glycerol 3-phosphate) by esterifying an acyl-group to the sn-2 position of the glycerol backbone. PA is then transferred to the inner mitochondrial membrane to continue cardiolipin synthesis. Fourth, magnesium-dependent phosphatidate cytidylyltransferase catalyzes the conversion of PA into CDP-diacylglycerol. Fifth, CDP-diacylglycerol--glycerol-3-phosphate 3-phosphatidyltransferase synthesizes phosphatidylglycerophosphate (PGP). Sixth, phosphatidylglycerophosphatase and protein-tyrosine phosphatase dephosphorylates PGP to form phosphatidylglycerol (PG). Last, cardiolipin synthase catalyzes the synthesis of cardiolipin by transferring a phosphatidyl group from a second CDP-diacylglycerol to PG. It requires a divalent metal cation cofactor. Newly synthesized cardiolipins undergo remodeling, a process carried out by the enzyme tafazzin. A mutated tafazzin gene disrupts this post-synthetic remodeling and causes Barth syndrome (BTHS), an X-linked human disease (PMID: 16973164). BTHS patients seem to lack acyl specificity and consequently, many potential cardiolipin species can exist (PMID: 16226238).

## Reactions
1. NADH + Dihydroxyacetone phosphate + Hydrogen Ion => NAD + Glycerol 3-phosphate; catalyst: Glycerol-3-phosphate dehydrogenase [NAD(+)], cytoplasmic (GPD1)
2. Isotridecanoyl-CoA + Glycerol 3-phosphate => Coenzyme A + LPA(i-13:0/0:0); catalyst: Glycerol-3-phosphate acyltransferase 1, mitochondrial (GPAM)
3. LPA(i-13:0/0:0) + Anteisoheneicosanoyl-CoA => Coenzyme A + PA(i-13:0/a-21:0); catalyst: 1-acyl-sn-glycerol-3-phosphate acyltransferase epsilon (AGPAT5)
4. Cytidine triphosphate + PA(i-13:0/a-21:0) => Pyrophosphate + CDP-DG(i-13:0/a-21:0); catalyst: Phosphatidate cytidylyltransferase 2 (CDS2); EC 2.7.7.41
5. CDP-DG(i-13:0/a-21:0) + Glycerol 3-phosphate => Cytidine monophosphate + PGP(i-13:0/a-21:0); catalyst: CDP-diacylglycerol--glycerol-3-phosphate 3-phosphatidyltransferase, mitochondrial (PGS1); EC 2.7.8.5
6. PGP(i-13:0/a-21:0) + Water => PG(i-13:0/a-21:0) + Phosphate; catalyst: Phosphatidylglycerophosphatase and protein-tyrosine phosphatase 1 (PTPMT1)
7. CDP-DG(i-15:0/a-17:0) + PG(i-13:0/a-21:0) => Cytidine monophosphate + CL(i-13:0/a-21:0/i-15:0/a-17:0); catalyst: Cardiolipin synthase (CRLS1)

## Linked pathways
Glycolysis via Dihydroxyacetone phosphate

## Proteins
Phosphatidate cytidylyltransferase 2 (CDS2, O95674); Cardiolipin synthase (CRLS1, Q9UJA2); CDP-diacylglycerol--glycerol-3-phosphate 3-phosphatidyltransferase, mitochondrial (PGS1, Q32NB8); Glycerol-3-phosphate acyltransferase 1, mitochondrial (GPAM, Q9HCL2); Glycerol-3-phosphate dehydrogenase [NAD(+)], cytoplasmic (GPD1, P21695); Phosphatidylglycerophosphatase and protein-tyrosine phosphatase 1 (PTPMT1, Q8WUK0); 1-acyl-sn-glycerol-3-phosphate acyltransferase epsilon (AGPAT5, Q9NUQ2)

## Metabolites
Anteisoheneicosanoyl-CoA; CDP-DG(i-13:0/a-21:0); CDP-DG(i-15:0/a-17:0); CL(i-13:0/a-21:0/i-15:0/a-17:0); Coenzyme A; Cytidine monophosphate; Cytidine triphosphate; Dihydroxyacetone phosphate; Glycerol 3-phosphate; Hydrogen Ion; Isotridecanoyl-CoA; LPA(i-13:0/0:0); NAD; NADH; PA(i-13:0/a-21:0); PG(i-13:0/a-21:0); PGP(i-13:0/a-21:0); Phosphate; Pyrophosphate; Water

## References
PMID 16678169, PMID 21173190, PMID 22409430, PMID 18238778, PMID 16460752, PMID 24549054, PMID 7772607, PMID 14702039, PMID 17974005